One subsystem of Path2Models BMID000000141955, a genome-scale metabolic model of Helicobacter hepaticus (strain ATCC 51449 / 3B1): 33 reactions and 46 genes.
The model assigns no subsystems; reactions are grouped by the KEGG pathway of their KEGG reaction, so a group may be only a fragment of its pathway. Arrows are two-way because the pipeline did not curate directions.

1. acetyl-CoA:phosphate acetyltransferase, EC 2.3.1.8
   CoA + acetyl phosphate(2-) <=> acetyl-CoA(4-) + phosphate  (intracellular)
   Genes: HH1309 or MetaCyc_GHUA_1346_MONOMER

2. pyruvate:ferredoxin 2-oxidoreductase (CoA-acetylating), EC 1.2.7.-, 1.2.7.1
   H(+) + CO(2) + reduced ferredoxin + acetyl-CoA(4-) <=> CoA + oxidized ferredoxin + pyruvate  (intracellular)
   Genes: HH0546 or HH0547 or HH0548 or HH0549 or MetaCyc_GHUA_564_MONOMER or MetaCyc_GHUA_565_MONOMER or MetaCyc_GHUA_566_MONOMER or MetaCyc_GHUA_567_MONOMER

3. Pyruvate:carbon-dioxide ligase (ADP-forming), EC 6.4.1.1
   pyruvate + ATP + bicarbonate <=> H(+) + oxaloacetate + ADP + phosphate  (intracellular)
   Genes: HH1686 or HH1849

4. (S)-malate:NAD+ oxidoreductase, EC 1.1.1.299, 1.1.1.37, 1.1.1.38
   H(+) + NADH(2-) + oxaloacetate <=> NAD(+) + (S)-malate  (intracellular)
   Genes: HH1571 or MetaCyc_GHUA_1610_MONOMER

5. (S)-malate hydro-lyase (fumarate-forming), EC 4.2.1.2
   H2O + fumarate(2-) <=> (S)-malate  (intracellular)
   Genes: HH1792 or HH1793 or MetaCyc_GHUA_1833_MONOMER or MetaCyc_GHUA_1834_MONOMER

6. (S)-malate:NAD+ oxidoreductase (decarboxylating), EC 1.1.1.38, 1.1.1.39, 1.1.1.40, 4.1.1.3
   NAD(+) + (S)-malate <=> NADH(2-) + CO(2) + pyruvate  (intracellular)
   Genes: HH1094 or MetaCyc_GHUA_1129_MONOMER

7. phosphate:oxaloacetate carboxy-lyase (adding phosphate;phosphoenolpyruvate-forming), EC 4.1.1.31
   H(+) + oxaloacetate + phosphate <=> CO(2) + H2O + phosphoenolpyruvate  (intracellular)
   Genes: HH1203

8. pyruvate:thiamin diphosphate acetaldehydetransferase (decarboxylating), EC 1.2.4.1, 2.2.1.6, 4.1.1.1
   H(+) + H(+) + pyruvate + Thiamine diphosphate <=> CO(2) + 2-Hydroxyethyl-ThPP  (intracellular)
   Genes: HH0863 or HH0864 or HH0546 or HH0547 or HH0548 or HH0549

9. R03270, EC 1.2.4.1
   H(+) + [Dihydrolipoyllysine-residue acetyltransferase] S-acetyldihydrolipoyllysine + Thiamine diphosphate <=> 2-Hydroxyethyl-ThPP + Enzyme N6-(lipoyl)lysine  (intracellular)
   Genes: HH0546 or HH0547 or HH0548 or HH0549

10. enzyme N6-(dihydrolipoyl)lysine:NAD+ oxidoreductase, EC 1.8.1.4
   H(+) + NADH(2-) + Enzyme N6-(lipoyl)lysine <=> dihydrolipoylprotein + NAD(+)  (intracellular)
   Genes: HH1567 or HH1568 or HH1569 or HH1570 or HH0546 or HH0547 or HH0548 or HH0549

11. acetyl-CoA:enzyme N6-(dihydrolipoyl)lysine S-acetyltransferase, EC 2.3.1.12
   dihydrolipoylprotein + acetyl-CoA(4-) <=> CoA + [Dihydrolipoyllysine-residue acetyltransferase] S-acetyldihydrolipoyllysine  (intracellular)
   Genes: HH0546 or HH0547 or HH0548 or HH0549

12. acetaldehyde:NAD+ oxidoreductase (CoA-acetylating), EC 1.2.1.10
   H(+) + NADH(2-) + acetyl-CoA(4-) <=> CoA + acetaldehyde + NAD(+)  (intracellular)

13. (R)-Lactate:NAD+ oxidoreductase, EC 1.1.1.28
   H(+) + NADH(2-) + pyruvate <=> (R)-lactate + NAD(+)  (intracellular)
   Genes: MetaCyc_GHUA_138_MONOMER

14. (S)-Lactate:NAD+ oxidoreductase, EC 1.1.1.27
   H(+) + NADH(2-) + pyruvate <=> (S)-lactate + NAD(+)  (intracellular)
   Genes: MetaCyc_GHUA_1610_MONOMER

15. ATP:oxaloacetate carboxy-lyase (transphosphorylating;phosphoenolpyruvate-forming), EC 4.1.1.49
   CO(2) + ADP + phosphoenolpyruvate <=> ATP + oxaloacetate  (intracellular)
   Genes: HH1203

16. (S)-Malate:(acceptor) oxidoreductase, EC 1.1.5.4, 1.1.99.16
   H(+) + FAD + (S)-malate <=> H(+) + FADH2 + oxaloacetate  (intracellular)
   Genes: HH1720

17. GTP:oxaloacetate carboxy-lyase (adding GTP;phosphoenolpyruvate-forming), EC 4.1.1.32
   H(+) + oxaloacetate + GTP <=> CO(2) + GDP(2-) + phosphoenolpyruvate  (intracellular)
   Genes: HH1203

18. ITP:oxaloacetate carboxy-lyase (adding ITP; phosphoenolpyruvate-forming), EC 4.1.1.32, 4.1.1.49
   H(+) + CO(2) + phosphoenolpyruvate + IDP <=> ITP(3-) + oxaloacetate  (intracellular)
   Genes: HH1203

19. oxaloacetate carboxy-lyase (pyruvate-forming), EC 1.1.1.38, 1.1.1.40, 4.1.1.-, 4.1.1.3
   H(+) + oxaloacetate <=> CO(2) + pyruvate  (intracellular)
   Genes: HH1686 or HH1849 or MetaCyc_GHUA_1726_MONOMER

20. (S)-Malate:NADP+ oxidoreductase(oxaloacetate-decarboxylating), EC 1.1.1.38, 1.1.1.39, 1.1.1.40, 4.1.1.3
   CO(2) + pyruvate + NADPH <=> NADP(+) + (S)-malate  (intracellular)
   Genes: MetaCyc_GHUA_1129_MONOMER

21. (S)-malate:NADP+ oxidoreductase, EC 1.1.1.299, 1.1.1.82
   H(+) + oxaloacetate + NADPH <=> NADP(+) + (S)-malate  (intracellular)
   Genes: HH1571

22. acetyl-CoA:glyoxylate C-acetyltransferase (thioester-hydrolysing, carboxymethyl-forming), EC 2.3.3.9, 4.1.3.2
   H2O + acetyl-CoA(4-) + glyoxylate <=> H(+) + CoA + (S)-malate  (intracellular)

23. ATP:pyruvate,water phosphotransferase, EC 2.7.9.2
   H2O + pyruvate + ATP <=> 2 H(+) + AMP + phosphoenolpyruvate + phosphate  (intracellular)
   Genes: HH1824 or MetaCyc_GHUA_1865_MONOMER

24. ATP:pyruvate 2-O-phosphotransferase, EC 2.7.1.40
   pyruvate + ATP <=> H(+) + ADP + phosphoenolpyruvate  (intracellular)
   Genes: HH0677 or HH1824

25. NTP:pyruvate O2-phosphotransferase, EC 2.7.1.40
   pyruvate + ribonucleoside triphosphate <=> ribonucleoside diphosphate + phosphoenolpyruvate  (intracellular)
   Genes: HH1824

26. Acetyl-CoA:formate C-acetyltransferase, EC 1.97.1.4, 2.3.1.54
   CoA + pyruvate <=> acetyl-CoA(4-) + formate  (intracellular)
   Genes: HH0546 or HH0547 or HH0548 or HH0549

27. acetyl-CoA:3-methyl-2-oxobutanoate C-acetyltransferase (thioester-hydrolysing, carboxymethyl-forming), EC 2.3.3.13, 4.1.3.12
   H2O + acetyl-CoA(4-) + 3-methyl-2-oxobutanoate <=> H(+) + CoA + (2S)-2-isopropylmalate(2-)  (intracellular)
   Genes: HH1137 or MetaCyc_GHUA_1172_MONOMER

28. Acetyl-CoA:carbon-dioxide ligase (ADP-forming), EC 6.4.1.2
   H(+) + malonyl-CoA(5-) + ADP + phosphate <=> acetyl-CoA(4-) + ATP + bicarbonate  (intracellular)
   Genes: HH0194 or HH0195 or HH0726 or HH1238

29. Acetate:CoA ligase (ADP-forming), EC 6.2.1.13
   CoA + acetate + ATP <=> acetyl-CoA(4-) + ADP + phosphate  (intracellular)
   Genes: MetaCyc_GHUA_1872_MONOMER

30. ATP:acetate phosphotransferase, EC 2.7.2.1, 2.7.2.15
   acetyl phosphate(2-) + ADP <=> acetate + ATP  (intracellular)
   Genes: HH1308 or MetaCyc_GHUA_1345_MONOMER

31. Acetyl phosphate phosphohydrolase, EC 3.6.1.7
   H2O + acetyl phosphate(2-) <=> H(+) + acetate + phosphate  (intracellular)
   Genes: HH0129

32. diphosphate:acetate phosphotransferase, EC 2.7.2.12
   acetyl phosphate(2-) + phosphate <=> diphosphate(3-) + acetate  (intracellular)
   Genes: HH1308

33. Succinate:ubiquinone oxidoreductase, EC 1.3.5.1
   succinate(2-) + Ubiquinone <=> Ubiquinol + fumarate(2-)  (intracellular)
   Genes: HH0685 or HH0686 or HH0687

Genes: HH0546, HH0547, HH0548, HH0549, MetaCyc_GHUA_564_MONOMER, MetaCyc_GHUA_565_MONOMER, MetaCyc_GHUA_566_MONOMER, MetaCyc_GHUA_567_MONOMER, HH1792, HH1793, MetaCyc_GHUA_1833_MONOMER, MetaCyc_GHUA_1834_MONOMER, HH1571, MetaCyc_GHUA_1610_MONOMER, HH1686, HH1849, HH1137, MetaCyc_GHUA_1172_MONOMER, HH1309, MetaCyc_GHUA_1346_MONOMER, HH1308, MetaCyc_GHUA_1345_MONOMER, HH1203, HH1824, MetaCyc_GHUA_1865_MONOMER, HH1094, MetaCyc_GHUA_1129_MONOMER, HH1720, HH0194, HH0195, HH0726, HH1238, HH0129, HH0863, HH0864, HH0677, MetaCyc_GHUA_1726_MONOMER, HH1567, HH1568, HH1569, HH1570, HH0685, HH0686, HH0687, MetaCyc_GHUA_138_MONOMER, MetaCyc_GHUA_1872_MONOMER

Subsystem: Pyruvate metabolism